Pathway: Microbial metabolism in diverse environments - Aeromonas sp. CU5 (part 2 of 2)
KEGG pathway aem01120
Organism: Aeromonas sp. CU5 (Prokaryotes > Bacteria > other Gammaproteobacteria > Aeromonas)
Projected from a reference pathway through KEGG orthologs, so not all of it need apply to this organism.

Further reactions
* Fumarate + Acetoacetate <=> 4-Fumarylacetoacetate. Acetoacetate + Fumarate <=> 4-Fumarylacetoacetate + H2O (R01364, EC 3.7.1.2). Catalysed by fumarylacetoacetate (FAA) hydrolase: CK911_04905.
* (S)-Malate <=> Glyoxylate. (S)-Malate + CoA <=> Acetyl-CoA + H2O + Glyoxylate (R00472, EC 2.3.3.9). Catalysed by malate synthase: CK911_04110.
* Pyruvate <=> Phosphoenolpyruvate. ATP + Pyruvate <=> ADP + Phosphoenolpyruvate (R00200, EC 2.7.1.40). Catalysed by pyruvate kinase: pyk (CK911_10805), CK911_11110.
* Pyruvate <=> Acetyl-CoA. Pyruvate + CoA + NAD+ <=> Acetyl-CoA + CO2 + NADH + H+ (R00209, EC 1.2.1.104). Catalysed by pyruvate dehydrogenase E1 component: aceE (CK911_14765); dihydrolipoyl dehydrogenase: lpdA (CK911_14755); pyruvate dehydrogenase E2 component (dihydrolipoyllysine-residue acetyltransferase): aceF (CK911_14760).
* Pyruvate <=> Acetyl-CoA. Acetyl-CoA + Formate <=> CoA + Pyruvate (R00212, EC 2.3.1.54). Catalysed by formate C-acetyltransferase: pflB (CK911_02470), pflB (CK911_08345).
* Succinate semialdehyde <=> Succinate. Succinate semialdehyde + NAD+ + H2O <=> Succinate + NADH + H+ (R00713, EC 1.2.1.16). Catalysed by succinate-semialdehyde dehydrogenase / glutarate-semialdehyde dehydrogenase: gabD.
* Succinate semialdehyde <=> Succinate. Succinate semialdehyde + NADP+ + H2O <=> Succinate + NADPH + H+ (R00714, EC 1.2.1.16, 1.2.1.79). Catalysed by succinate-semialdehyde dehydrogenase / glutarate-semialdehyde dehydrogenase: gabD.
* L-Glutamate <=> L-Glutamine. 2 L-Glutamate + NADP+ <=> L-Glutamine + 2-Oxoglutarate + NADPH + H+ (R00114, EC 1.4.1.13). Catalysed by glutamate synthase (NADPH) large chain: CK911_09165; glutamate synthase (NADPH) small chain: CK911_09170.
* L-Glutamate <=> 2-Oxoglutarate. L-Glutamate + NAD+ + H2O <=> 2-Oxoglutarate + Ammonia + NADH + H+ (R00243, EC 1.4.1.2). Catalysed by glutamate dehydrogenase: CK911_06840.
* 2-Oxoglutarate <=> Succinyl-CoA. 2-Oxoglutarate + CoA + NAD+ <=> Succinyl-CoA + CO2 + NADH + H+ (R08549, EC 1.2.1.105). Catalysed by 2-oxoglutarate dehydrogenase E1 component: CK911_05805; dihydrolipoyl dehydrogenase: lpdA; 2-oxoglutarate dehydrogenase E2 component (dihydrolipoamide succinyltransferase): CK911_05810.
* L-Glutamate <=> 4-Aminobutanoate. L-Glutamate <=> 4-Aminobutanoate + CO2 (R00261, EC 4.1.1.15). Catalysed by glutamate decarboxylase: CK911_00735.
* 4-Aminobutanoate <=> Succinate semialdehyde. 4-Aminobutanoate + 2-Oxoglutarate <=> Succinate semialdehyde + L-Glutamate (R01648, EC 2.6.1.19). Catalysed by 4-aminobutyrate aminotransferase / (S)-3-amino-2-methylpropionate transaminase / 5-aminovalerate transaminase: gabT.
* L-Glutamate <=> L-Glutamyl-tRNA(Glu). tRNA(Glu) + L-Glutamate + ATP <=> L-Glutamyl-tRNA(Glu) + Diphosphate + AMP (R05578, EC 6.1.1.17). Catalysed by glutamyl-tRNA synthetase: CK911_20990.
* L-Glutamyl-tRNA(Glu) <=> (S)-4-Amino-5-oxopentanoate. L-Glutamyl-tRNA(Glu) + NADPH + H+ <=> (S)-4-Amino-5-oxopentanoate + tRNA(Glu) + NADP+ (R04109, EC 1.2.1.70). Catalysed by glutamyl-tRNA reductase: CK911_11570.
* (S)-4-Amino-5-oxopentanoate <=> 5-Aminolevulinate. 5-Aminolevulinate <=> (S)-4-Amino-5-oxopentanoate (R02272, EC 5.4.3.8). Catalysed by glutamate-1-semialdehyde 2,1-aminomutase: hemL (CK911_19310).
* 5-Aminolevulinate <=> Porphobilinogen. 2 5-Aminolevulinate <=> Porphobilinogen + 2 H2O (R00036, EC 4.2.1.24). Catalysed by porphobilinogen synthase: CK911_17010.
* Porphobilinogen <=> Hydroxymethylbilane. 4 Porphobilinogen + H2O <=> Hydroxymethylbilane + 4 Ammonia (R00084, EC 2.5.1.61). Catalysed by hydroxymethylbilane synthase: CK911_18940.
* Hydroxymethylbilane <=> Uroporphyrinogen III. Hydroxymethylbilane <=> Uroporphyrinogen III + H2O (R03165, EC 4.2.1.75). Catalysed by uroporphyrinogen-III synthase: CK911_18935.
* Uroporphyrinogen III <=> Precorrin 2. 2 S-Adenosyl-L-methionine + Uroporphyrinogen III <=> 2 S-Adenosyl-L-homocysteine + Precorrin 2 (R03194, EC 2.1.1.107). Catalysed by uroporphyrin-III C-methyltransferase / precorrin-2 dehydrogenase / sirohydrochlorin ferrochelatase: cobA (CK911_08495), cobA (CK911_13395), cobA (CK911_17805); uroporphyrin-III C-methyltransferase: CK911_18930.
* Precorrin 2 <=> Sirohydrochlorin. Precorrin 2 + NAD+ <=> Sirohydrochlorin + NADH + H+ (R03947, EC 1.3.1.76). Catalysed by uroporphyrin-III C-methyltransferase / precorrin-2 dehydrogenase / sirohydrochlorin ferrochelatase: cobA.
* Isocitrate <=> Glyoxylate. Isocitrate <=> Succinate + Glyoxylate (R00479, EC 4.1.3.1). Catalysed by isocitrate/methylisocitrate lyase: CK911_04105.
* Isocitrate <=> 2-Oxoglutarate. Isocitrate + NAD+ <=> 2-Oxoglutarate + CO2 + NADH + H+ (R00709, EC 1.1.1.41). Catalysed by isocitrate dehydrogenase (NAD+): CK911_01620.
* 3-Phospho-D-glycerate <=> 3-Phosphonooxypyruvate. 3-Phospho-D-glycerate + NAD+ <=> 3-Phosphonooxypyruvate + NADH + H+ (R01513, EC 1.1.1.95). Catalysed by D-3-phosphoglycerate dehydrogenase / 2-oxoglutarate reductase: CK911_09680.
* Glycerone phosphate <=> Methylglyoxal. Glycerone phosphate <=> Methylglyoxal + Orthophosphate (R01016, EC 4.2.3.3). Catalysed by methylglyoxal synthase: CK911_14250.
* D-Ribose 5-phosphate <=> 5-Phospho-alpha-D-ribose 1-diphosphate. ATP + D-Ribose 5-phosphate <=> AMP + 5-Phospho-alpha-D-ribose 1-diphosphate (R01049, EC 2.7.6.1). Catalysed by ribose-phosphate pyrophosphokinase: CK911_11590.
* L-Serine <=> O-Acetyl-L-serine. L-Serine + Acetyl-CoA <=> O-Acetyl-L-serine + CoA (R00586, EC 2.3.1.30). Catalysed by serine O-acetyltransferase: CK911_16515.
* Hydrogen sulfide + O-Acetyl-L-serine <=> Acetate + L-Cysteine. O-Acetyl-L-serine + Hydrogen sulfide <=> L-Cysteine + Acetate (R00897, EC 2.5.1.47). Catalysed by cysteine synthase: cysK (CK911_11140).
* L-Serine <=> 5,10-Methylenetetrahydromethanopterin. L-Serine + 5,6,7,8-Tetrahydromethanopterin <=> 5,10-Methylenetetrahydromethanopterin + Glycine + H2O (R09099, EC 2.1.2.1). Catalysed by glycine hydroxymethyltransferase: glyA.
* 2-Phospho-D-glycerate <=> 3-Phospho-D-glycerate (R01518, EC 5.4.2.12). Catalysed by 2,3-bisphosphoglycerate-independent phosphoglycerate mutase: CK911_18185.
* alpha-D-Glucose 6-phosphate <=> beta-D-Fructose 6-phosphate (R02740, EC 5.3.1.9). Catalysed by glucose-6-phosphate isomerase: CK911_16695.
* Homogentisate <=> 4-Maleylacetoacetate. Homogentisate + Oxygen <=> 4-Maleylacetoacetate (R02519, EC 1.13.11.5). Catalysed by homogentisate 1,2-dioxygenase: CK911_04900.
* 4-Maleylacetoacetate <=> 4-Fumarylacetoacetate (R03181, EC 5.2.1.2). Catalysed by maleylacetoacetate isomerase: maiA (CK911_04910).
* 4-Hydroxybenzoate <=> Phenol. 4-Hydroxybenzoate <=> Phenol + CO2 (R01238, EC 4.1.1.61). Catalysed by flavin prenyltransferase: CK911_13195.
* Formate <=> CO2. Formate + NAD+ <=> H+ + CO2 + NADH (R00519, EC 1.17.1.9). Catalysed by formate dehydrogenase major subunit: CK911_02645, CK911_10895; formate dehydrogenase iron-sulfur subunit: CK911_10890; formate dehydrogenase subunit gamma: CK911_10885.
* S-(Hydroxymethyl)glutathione <=> S-Formylglutathione. S-(Hydroxymethyl)glutathione + NAD+ <=> S-Formylglutathione + NADH + H+ (R06983, EC 1.1.1.284). Catalysed by S-(hydroxymethyl)glutathione dehydrogenase / alcohol dehydrogenase: CK911_16415.
* S-Formylglutathione <=> Formate. S-Formylglutathione + H2O <=> Formate + Glutathione (R00527, EC 3.1.2.12). Catalysed by S-formylglutathione hydrolase: fghA (CK911_16420).
* D-Gluconic acid <=> 6-Phospho-D-gluconate. ATP + D-Gluconic acid <=> ADP + 6-Phospho-D-gluconate (R01737, EC 2.7.1.12). Catalysed by gluconokinase: idnK (CK911_18155).
* 2-Dehydro-3-deoxy-D-gluconate <=> (4S)-4,6-Dihydroxy-2,5-dioxohexanoate. 2-Dehydro-3-deoxy-D-gluconate + NAD+ <=> (4S)-4,6-Dihydroxy-2,5-dioxohexanoate + NADH + H+ (R01542, EC 1.1.1.127). Catalysed by 2-dehydro-3-deoxy-D-gluconate 5-dehydrogenase: kduD (CK911_10625).
* L-Aspartate 4-semialdehyde <=> (2S,4S)-4-Hydroxy-2,3,4,5-tetrahydrodipicolinate. L-Aspartate 4-semialdehyde + Pyruvate <=> (2S,4S)-4-Hydroxy-2,3,4,5-tetrahydrodipicolinate + H2O (R10147, EC 4.3.3.7). Catalysed by 4-hydroxy-tetrahydrodipicolinate synthase: CK911_19385, CK911_20630.
* 3-Hydroxypimeloyl-CoA <=> 3-Oxopimeloyl-CoA. 3-Hydroxypimeloyl-CoA + NAD+ <=> 3-Oxopimeloyl-CoA + NADH + H+ (R05305, EC 1.1.1.35). Catalysed by 3-hydroxyacyl-CoA dehydrogenase / enoyl-CoA hydratase / 3-hydroxybutyryl-CoA epimerase: fadJ; 3-hydroxyacyl-CoA dehydrogenase / enoyl-CoA hydratase / 3-hydroxybutyryl-CoA epimerase / enoyl-CoA isomerase: fadB.
* 3-Oxopimeloyl-CoA <=> Glutaryl-CoA. 3-Oxopimeloyl-CoA + CoA <=> Glutaryl-CoA + Acetyl-CoA (R05586, EC 2.3.1.16). Catalysed by acetyl-CoA acyltransferase: fadI, CK911_16775.
* Xanthine <=> Urate. Xanthine + NAD+ + H2O <=> Urate + NADH + H+ (R02103, EC 1.17.1.4). Catalysed by xanthine dehydrogenase molybdenum-binding subunit: CK911_06250; xanthine dehydrogenase FAD-binding subunit: CK911_06255; xanthine dehydrogenase iron-sulfur-binding subunit: CK911_06260.
* Ammonia <=> L-Glutamine. ATP + L-Glutamate + Ammonia <=> ADP + Orthophosphate + L-Glutamine (R00253, EC 6.3.1.2). Catalysed by glutamine synthetase: glnA (CK911_16185), CK911_17970.
* Acrylic acid <=> Acrylamide. Acrylic acid + Ammonia <=> Acrylamide + H2O (R05551, EC 3.5.1.4). Catalysed by amidase: CK911_12930.
* 3'-Phosphoadenylyl sulfate <=> Adenylyl sulfate. 3'-Phosphoadenylyl sulfate + H2O <=> Adenylyl sulfate + Orthophosphate (R00508, EC 3.1.3.7). Catalysed by 3'(2'), 5'-bisphosphate nucleotidase: cysQ (CK911_00720), cysQ (CK911_19430).
* O-Succinyl-L-homoserine + Hydrogen sulfide <=> L-Homocysteine + Succinate (R01288, EC 2.5.1.48). Catalysed by cystathionine gamma-synthase: metB (CK911_19410).
* Hydrogen sulfide <=> Sulfite. Sulfite + 3 NADH + 3 H+ <=> Hydrogen sulfide + 3 NAD+ + 3 H2O (R10146). Catalysed by anaerobic sulfite reductase subunit C: asrC.
* Hydrogen sulfide <=> Sulfur. Hydrogen sulfide + NAD+ <=> Sulfur + NADH + H+ (R10419, EC 1.8.1.18). Catalysed by CoA-dependent NAD(P)H sulfur oxidoreductase: CK911_16025.
* Hydrogen sulfide <=> Sulfur. Hydrogen sulfide + NADP+ <=> Sulfur + NADPH + H+ (R10438, EC 1.8.1.18). Catalysed by CoA-dependent NAD(P)H sulfur oxidoreductase: CK911_16025.
* Thiosulfate <=> Sulfite. Thiosulfate + Cyanide ion <=> Sulfite + Thiocyanate (R01931, EC 2.8.1.1). Catalysed by thiosulfate sulfurtransferase: CK911_16925.
* Carbamoyl phosphate <=> Ammonia + CO2. ATP + Ammonia + HCO3- <=> ADP + Carbamoyl phosphate + H2O (R00150, EC 2.7.2.2). Catalysed by carbamate kinase: arcC (CK911_06185), arcC (CK911_16060).
* D-Glucose 1-phosphate <=> UDP-glucose. UTP + D-Glucose 1-phosphate <=> Diphosphate + UDP-glucose (R00289, EC 2.7.7.9). Catalysed by UTP--glucose-1-phosphate uridylyltransferase: galU (CK911_20590).
* UDP-glucose <=> UDP-glucuronate. UDP-glucose + H2O + 2 NAD+ <=> UDP-glucuronate + 2 NADH + 2 H+ (R00286, EC 1.1.1.22). Catalysed by UDPglucose 6-dehydrogenase: CK911_00505.
* O-Phospho-L-serine <=> L-Serine. O-Phospho-L-serine + H2O <=> L-Serine + Orthophosphate (R00582, EC 3.1.3.3). Catalysed by phosphoserine phosphatase: serB (CK911_20085).
* (R)-Lactate <=> Pyruvate. (R)-Lactate + NAD+ <=> Pyruvate + NADH + H+ (R00704, EC 1.1.1.28). Catalysed by D-lactate dehydrogenase: CK911_17950.
* Ethanol <=> Acetaldehyde. Ethanol + NAD+ <=> Acetaldehyde + NADH + H+ (R00754, EC 1.1.1.1). Catalysed by S-(hydroxymethyl)glutathione dehydrogenase / alcohol dehydrogenase: CK911_16415; acetaldehyde dehydrogenase / alcohol dehydrogenase: CK911_03760; alcohol dehydrogenase: CK911_10220.
* D-Fructose 1-phosphate <=> Glycerone phosphate. D-Fructose 1-phosphate <=> Glycerone phosphate + D-Glyceraldehyde (R02568, EC 4.1.2.13). Catalysed by fructose-bisphosphate aldolase, class II: CK911_00040.
* alpha-D-Glucose <=> beta-D-Glucose (R01602, EC 5.1.3.3). Catalysed by aldose 1-epimerase: galM (CK911_17865).
* beta-D-Glucose <=> beta-D-Glucose 6-phosphate. ATP + beta-D-Glucose <=> ADP + beta-D-Glucose 6-phosphate (R01600, EC 2.7.1.2). Catalysed by glucokinase: CK911_10815.
* beta-D-Glucose <=> beta-D-Glucose 6-phosphate. Polyphosphate + beta-D-Glucose <=> Polyphosphate + beta-D-Glucose 6-phosphate (R02187, EC 2.7.1.63). Catalysed by polyphosphate glucokinase: CK911_20735.
* alpha-D-Glucose <=> alpha-D-Glucose 6-phosphate. ATP + alpha-D-Glucose <=> ADP + alpha-D-Glucose 6-phosphate (R01786, EC 2.7.1.2). Catalysed by glucokinase: CK911_10815.
* alpha-D-Glucose <=> alpha-D-Glucose 6-phosphate. Polyphosphate + alpha-D-Glucose <=> Polyphosphate + alpha-D-Glucose 6-phosphate (R02189, EC 2.7.1.63). Catalysed by polyphosphate glucokinase: CK911_20735.
* D-Glucose 1-phosphate <=> alpha-D-Glucose 6-phosphate (R00959, EC 5.4.2.2). Catalysed by phosphoglucomutase: CK911_09895.
* Butanal <=> Butanoyl-CoA. Butanal + CoA + NAD+ <=> Butanoyl-CoA + NADH + H+ (R01172, EC 1.2.1.10). Catalysed by acetaldehyde dehydrogenase / alcohol dehydrogenase: CK911_03760.
* Butanoyl-CoA <=> Crotonoyl-CoA. Butanoyl-CoA + NAD+ <=> Crotonoyl-CoA + NADH + H+ (R01171, EC 1.3.1.44). Catalysed by enoyl-[acyl-carrier protein] reductase / trans-2-enoyl-CoA reductase (NAD+): CK911_03230, CK911_17530.
* Benzoyl phosphate <=> Benzoate. Benzoyl phosphate + H2O <=> Benzoate + Orthophosphate (R01421, EC 3.6.1.7). Catalysed by acylphosphatase: CK911_07070.
* Pyridoxamine <=> Pyridoxal. Pyridoxamine + H2O + Oxygen <=> Pyridoxal + Ammonia + Hydrogen peroxide (R01710, EC 1.4.3.5). Catalysed by pyridoxamine 5'-phosphate oxidase: pdxH (CK911_02495).
* Pyridoxine <=> Pyridoxal. Pyridoxine + Oxygen <=> Pyridoxal + Hydrogen peroxide (R01711, EC 1.4.3.5). Catalysed by pyridoxamine 5'-phosphate oxidase: pdxH.
* L-Homoserine <=> O-Phospho-L-homoserine. ATP + L-Homoserine <=> ADP + O-Phospho-L-homoserine (R01771, EC 2.7.1.39). Catalysed by homoserine kinase: CK911_02350.
* O-Phospho-L-homoserine <=> L-Threonine. O-Phospho-L-homoserine + H2O <=> L-Threonine + Orthophosphate (R01466, EC 4.2.3.1). Catalysed by threonine synthase: CK911_02355, CK911_19495.
* L-Homoserine <=> L-Aspartate 4-semialdehyde. L-Homoserine + NAD+ <=> L-Aspartate 4-semialdehyde + NADH + H+ (R01773, EC 1.1.1.3). Catalysed by bifunctional aspartokinase / homoserine dehydrogenase 1: CK911_02345; bifunctional aspartokinase / homoserine dehydrogenase 2: CK911_19405.
* L-Homoserine <=> L-Aspartate 4-semialdehyde. L-Homoserine + NADP+ <=> L-Aspartate 4-semialdehyde + NADPH + H+ (R01775, EC 1.1.1.3). Catalysed by bifunctional aspartokinase / homoserine dehydrogenase 1: CK911_02345; bifunctional aspartokinase / homoserine dehydrogenase 2: CK911_19405.
* L-Homoserine <=> O-Succinyl-L-homoserine. Succinyl-CoA + L-Homoserine <=> CoA + O-Succinyl-L-homoserine (R01777, EC 2.3.1.46). Catalysed by homoserine O-succinyltransferase/O-acetyltransferase: CK911_14320.
* Trimethylamine N-oxide <=> Trimethylamine. Trimethylamine + 2 Ferricytochrome c + H2O <=> Trimethylamine N-oxide + 2 Ferrocytochrome c + 2 H+ (R02560, EC 1.7.2.3). Catalysed by trimethylamine-N-oxide reductase (cytochrome c): CK911_15900.
* N-Succinyl-LL-2,6-diaminoheptanedioate <=> LL-2,6-Diaminoheptanedioate. N-Succinyl-LL-2,6-diaminoheptanedioate + H2O <=> Succinate + LL-2,6-Diaminoheptanedioate (R02734, EC 3.5.1.18). Catalysed by succinyl-diaminopimelate desuccinylase: dapE (CK911_10150).
* LL-2,6-Diaminoheptanedioate <=> meso-2,6-Diaminoheptanedioate (R02735, EC 5.1.1.7). Catalysed by diaminopimelate epimerase: CK911_18965.
* meso-2,6-Diaminoheptanedioate <=> L-Lysine. meso-2,6-Diaminoheptanedioate <=> L-Lysine + CO2 (R00451, EC 4.1.1.20). Catalysed by diaminopimelate decarboxylase: lysA (CK911_18960).
* D-Fructose <=> D-Fructose 1-phosphate. Protein N(pi)-phospho-L-histidine + D-Fructose <=> Protein histidine + D-Fructose 1-phosphate (R03232, EC 2.7.1.202). Catalysed by fructose PTS system EIIB component: CK911_11010; fructose PTS system EIIBC or EIIC component: CK911_07170.
* 3-Hydroxy-3-(4-methylpent-3-en-1-yl)glutaryl-CoA <=> 7-Methyl-3-oxo-6-octenoyl-CoA. 3-Hydroxy-3-(4-methylpent-3-en-1-yl)glutaryl-CoA <=> 7-Methyl-3-oxo-6-octenoyl-CoA + Acetate (R08090, EC 4.1.3.4). Catalysed by hydroxymethylglutaryl-CoA lyase: CK911_08015.
* 7-Methyl-3-oxo-6-octenoyl-CoA <=> 5-Methylhex-4-enoyl-CoA + Acetyl-CoA. 7-Methyl-3-oxo-6-octenoyl-CoA + CoA <=> 5-Methylhex-4-enoyl-CoA + Acetyl-CoA (R08091, EC 2.3.1.16). Catalysed by acetyl-CoA acyltransferase: fadI, CK911_16775.
* (2E)-5-Methylhexa-2,4-dienoyl-CoA <=> 3-Hydroxy-5-methylhex-4-enoyl-CoA. (2E)-5-Methylhexa-2,4-dienoyl-CoA + H2O <=> 3-Hydroxy-5-methylhex-4-enoyl-CoA (R08093, EC 4.2.1.17). Catalysed by 3-hydroxyacyl-CoA dehydrogenase / enoyl-CoA hydratase / 3-hydroxybutyryl-CoA epimerase: fadJ; 3-hydroxyacyl-CoA dehydrogenase / enoyl-CoA hydratase / 3-hydroxybutyryl-CoA epimerase / enoyl-CoA isomerase: fadB.
* 3-Hydroxy-5-methylhex-4-enoyl-CoA <=> 5-Methyl-3-oxo-4-hexenoyl-CoA. 3-Hydroxy-5-methylhex-4-enoyl-CoA + NAD+ <=> 5-Methyl-3-oxo-4-hexenoyl-CoA + NADH + H+ (R08094, EC 1.1.1.35). Catalysed by 3-hydroxyacyl-CoA dehydrogenase / enoyl-CoA hydratase / 3-hydroxybutyryl-CoA epimerase: fadJ; 3-hydroxyacyl-CoA dehydrogenase / enoyl-CoA hydratase / 3-hydroxybutyryl-CoA epimerase / enoyl-CoA isomerase: fadB.
* 5-Methyl-3-oxo-4-hexenoyl-CoA <=> 3-Methylcrotonyl-CoA. 5-Methyl-3-oxo-4-hexenoyl-CoA + CoA <=> 3-Methylcrotonyl-CoA + Acetyl-CoA (R08095, EC 2.3.1.16). Catalysed by acetyl-CoA acyltransferase: fadI, CK911_16775.
* O-Phospho-L-serine <=> 3-Phosphonooxypyruvate. O-Phospho-L-serine + 2-Oxoglutarate <=> 3-Phosphonooxypyruvate + L-Glutamate (R04173, EC 2.6.1.52). Catalysed by phosphoserine aminotransferase: CK911_05710.
* 2,3,4,5-Tetrahydrodipicolinate <=> (2S,4S)-4-Hydroxy-2,3,4,5-tetrahydrodipicolinate. 2,3,4,5-Tetrahydrodipicolinate + NAD+ + H2O <=> (2S,4S)-4-Hydroxy-2,3,4,5-tetrahydrodipicolinate + NADH + H+ (R04198, EC 1.17.1.8). Catalysed by 4-hydroxy-tetrahydrodipicolinate reductase: CK911_09660.
* 2,3,4,5-Tetrahydrodipicolinate <=> (2S,4S)-4-Hydroxy-2,3,4,5-tetrahydrodipicolinate. 2,3,4,5-Tetrahydrodipicolinate + NADP+ + H2O <=> (2S,4S)-4-Hydroxy-2,3,4,5-tetrahydrodipicolinate + NADPH + H+ (R04199, EC 1.17.1.8). Catalysed by 4-hydroxy-tetrahydrodipicolinate reductase: CK911_09660.
* 2,3,4,5-Tetrahydrodipicolinate <=> N-Succinyl-2-L-amino-6-oxoheptanedioate. Succinyl-CoA + 2,3,4,5-Tetrahydrodipicolinate + H2O <=> CoA + N-Succinyl-2-L-amino-6-oxoheptanedioate (R04365, EC 2.3.1.117). Catalysed by 2,3,4,5-tetrahydropyridine-2,6-dicarboxylate N-succinyltransferase: dapD (CK911_01715).
* N-Succinyl-LL-2,6-diaminoheptanedioate <=> N-Succinyl-2-L-amino-6-oxoheptanedioate. N-Succinyl-LL-2,6-diaminoheptanedioate + 2-Oxoglutarate <=> N-Succinyl-2-L-amino-6-oxoheptanedioate + L-Glutamate (R04475, EC 2.6.1.17). Catalysed by acetylornithine/N-succinyldiaminopimelate aminotransferase: CK911_12000.
* trans-3-Chloro-2-propene-1-ol <=> trans-3-Chloroallyl aldehyde. trans-3-Chloro-2-propene-1-ol + NAD+ <=> trans-3-Chloroallyl aldehyde + NADH + H+ (R05233, EC 1.1.1.1). Catalysed by S-(hydroxymethyl)glutathione dehydrogenase / alcohol dehydrogenase: CK911_16415; acetaldehyde dehydrogenase / alcohol dehydrogenase: CK911_03760; alcohol dehydrogenase: CK911_10220.
* cis-3-Chloro-2-propene-1-ol <=> cis-3-Chloroallyl aldehyde. cis-3-Chloro-2-propene-1-ol + NAD+ <=> cis-3-Chloroallyl aldehyde + NADH + H+ (R05234, EC 1.1.1.1). Catalysed by S-(hydroxymethyl)glutathione dehydrogenase / alcohol dehydrogenase: CK911_16415; acetaldehyde dehydrogenase / alcohol dehydrogenase: CK911_03760; alcohol dehydrogenase: CK911_10220.
* Benzoylacetyl-CoA <=> Benzoyl-CoA. Benzoylacetyl-CoA + CoA <=> Benzoyl-CoA + Acetyl-CoA (R05506, EC 2.3.1.16). Catalysed by acetyl-CoA acyltransferase: fadI, CK911_16775.
* 1-Hydroxymethylnaphthalene <=> 1-Naphthaldehyde. 1-Hydroxymethylnaphthalene + NAD+ <=> 1-Naphthaldehyde + NADH + H+ (R06917, EC 1.1.1.1). Catalysed by S-(hydroxymethyl)glutathione dehydrogenase / alcohol dehydrogenase: CK911_16415; acetaldehyde dehydrogenase / alcohol dehydrogenase: CK911_03760; alcohol dehydrogenase: CK911_10220.
* (2-Naphthyl)methanol <=> 2-Naphthaldehyde. (2-Naphthyl)methanol + NAD+ <=> 2-Naphthaldehyde + NADH + H+ (R06927, EC 1.1.1.1). Catalysed by S-(hydroxymethyl)glutathione dehydrogenase / alcohol dehydrogenase: CK911_16415; acetaldehyde dehydrogenase / alcohol dehydrogenase: CK911_03760; alcohol dehydrogenase: CK911_10220.
* 2-Phenylacetamide <=> Phenylacetic acid. 2-Phenylacetamide + H2O <=> Phenylacetic acid + Ammonia (R02540, EC 3.5.1.4). Catalysed by amidase: CK911_12930.
* Benzamide <=> Benzoate. Benzamide + H2O <=> Benzoate + Ammonia (R05590, EC 3.5.1.4). Catalysed by amidase: CK911_12930.
* Trinitrotoluene <=> 4-Hydroxylamino-2,6-dinitrotoluene. Trinitrotoluene + 2 NADPH + 2 H+ <=> 4-Hydroxylamino-2,6-dinitrotoluene + 2 NADP+ + H2O (R08014, EC 1.-.-.-). Catalysed by N-ethylmaleimide reductase: CK911_04965, CK911_12950.
* 2,4-Diamino-6-nitrotoluene <=> 2,4-Diamino-6-hydroxylaminotoluene (R08034, EC 1.12.99.6). Catalysed by hydrogenase large subunit: CK911_06325; hydrogenase small subunit: CK911_06310.
* Trinitrotoluene <=> 4-Hydroxylamino-2,6-dinitrotoluene. Trinitrotoluene + 2 NADH + 2 H+ <=> 4-Hydroxylamino-2,6-dinitrotoluene + 2 NAD+ + H2O (R08017, EC 1.-.-.-). Catalysed by N-ethylmaleimide reductase: CK911_04965, CK911_12950.
* Trinitrotoluene <=> 2-Hydroxylamino-4,6-dinitrotoluene. Trinitrotoluene + 2 NADH + 2 H+ <=> 2-Hydroxylamino-4,6-dinitrotoluene + 2 NAD+ + H2O (R08042, EC 1.-.-.-). Catalysed by N-ethylmaleimide reductase: CK911_04965, CK911_12950.
* 3,24-Dioxocholest-4-en-26-oyl-CoA <=> 3-Oxochol-4-en-24-oyl-CoA. 3,24-Dioxocholest-4-en-26-oyl-CoA + CoA <=> 3-Oxochol-4-en-24-oyl-CoA + Propanoyl-CoA (R13467, EC 2.3.1.16). Catalysed by acetyl-CoA acyltransferase: fadI, CK911_16775.
* 3,22-Dioxochol-4-en-24-oyl-CoA <=> 3-Oxopregnene-20-carboxyl-CoA. 3,22-Dioxochol-4-en-24-oyl-CoA + CoA <=> 3-Oxopregnene-20-carboxyl-CoA + Acetyl-CoA (R13471, EC 2.3.1.16). Catalysed by acetyl-CoA acyltransferase: fadI, CK911_16775.
* 3-[(3aS,4S,5R,7aS)-5-Hydroxy-7a-methyl-1-oxooctahydro-1H-inden-4-yl]-3-oxopropanoyl-CoA <=> (3aS,4S,5R,7aS)-5-Hydroxy-7a-methyl-1-oxooctahydro-1H-indene-4-carboxyl-CoA + Acetyl-CoA. 3-[(3aS,4S,5R,7aS)-5-Hydroxy-7a-methyl-1-oxooctahydro-1H-inden-4-yl]-3-oxopropanoyl-CoA + CoA <=> (3aS,4S,5R,7aS)-5-Hydroxy-7a-methyl-1-oxooctahydro-1H-indene-4-carboxyl-CoA + Acetyl-CoA (R13479, EC 2.3.1.16). Catalysed by acetyl-CoA acyltransferase: fadI, CK911_16775.
* 9-Carboxy-6-methyl-3,7-dioxononanoyl-CoA <=> 7-Carboxy-4-methyl-5-oxoheptanoyl-CoA. 9-Carboxy-6-methyl-3,7-dioxononanoyl-CoA + CoA <=> 7-Carboxy-4-methyl-5-oxoheptanoyl-CoA + Acetyl-CoA (R13483, EC 2.3.1.16). Catalysed by acetyl-CoA acyltransferase: fadI, CK911_16775.

Other genes on the map
* CK911_10630: 5-dehydro-4-deoxy-D-glucuronate isomerase [K01815; EC 5.3.1.17]
* CK911_15895: cytochrome [K03532]
* CK911_00105: molecular chaperone TorD [K03533]
* fdx (CK911_09005): ISC system 2Fe-2S type ferredoxin [K04755]

Modules complete in this genome
* Pentose phosphate pathway, non-oxidative phase, fructose-6P => ribose-5P (M00007)
* Assimilatory sulfate reduction, sulfate => H2S (M00176)
* Dissimilatory nitrate reduction, nitrate => ammonia (M00530)
* Phosphate acetyltransferase-acetate kinase pathway, acetyl-CoA => acetate (M00579)
* CAM (Crassulacean acid metabolism), dark (M00168)
* Methylcitrate cycle (M00982)
* Sulfur reduction, sulfur => sulfide (M00986)

Related pathways
* Glycolysis / Gluconeogenesis; Citrate cycle (TCA cycle); Pentose phosphate pathway; Fructose and mannose metabolism; Ascorbate and aldarate metabolism; Purine metabolism; Glycine, serine and threonine metabolism; Lysine biosynthesis; Lysine degradation; Tyrosine metabolism; Phenylalanine metabolism; Benzoate degradation; Inositol phosphate metabolism; Pyruvate metabolism; Chloroalkane and chloroalkene degradation; Naphthalene degradation; Aminobenzoate degradation; Glyoxylate and dicarboxylate metabolism; Nitrotoluene degradation; Styrene degradation; Methane metabolism; Carbon fixation by Calvin cycle; Other carbon fixation pathways; Vitamin B6 metabolism; Nicotinate and nicotinamide metabolism; Pinene, camphor and geraniol degradation; Nitrogen metabolism; Sulfur metabolism; Caprolactam degradation
